Tetrahydrobiopterin metabolism in Gemella haemolysans ATCC 10379
Subsystem of AGORA2 Gemella haemolysans ATCC 10379, a genome-scale metabolic model of Gemella haemolysans ATCC 10379, version 2.01. It holds 3 reactions and 2 genes.
Reactions are grouped by the subsystem they have in other AGORA2 strains.

- 6,7-dihydrobiopterin + proton + Nicotinamide adenine dinucleotide - reduced → Nicotinamide adenine dinucleotide + 5,6,7,8-tetrahydrobiopterin in the cytoplasm. 6, 7-Dihydropteridine Reductase (EC 1.5.1.34), encoded by g.2189.peg.1512. MetaNetX MNXR97436.
- GTP + Water → 7,8-dihydroneopterin 3-triphosphate(4-) + Formate + proton in the cytoplasm. GTP Cyclohydrolase I (EC 3.5.4.16), encoded by 546270.5.peg.958. Rhea 17476; KEGG R00424; MetaNetX MNXR100453.
- 6,7-dihydrobiopterin + proton + Nicotinamide adenine dinucleotide phosphate - reduced → Nicotinamide adenine dinucleotide phosphate + 5,6,7,8-tetrahydrobiopterin in the cytoplasm. NADPH:6, 7-Dihydropteridine Oxidoreductase Ec:1.5.1.34, encoded by g.2189.peg.1512. MetaNetX MNXR105334.

Genes: g.2189.peg.1512, 546270.5.peg.958